Biosynthesis of secondary metabolites - Mannheimia haemolytica 89010807N (part 2 of 2)
KEGG pathway mhaq01110
Organism: Mannheimia haemolytica 89010807N (Prokaryotes > Bacteria > other Gammaproteobacteria > Mannheimia)
Derived from the reference map by orthology, which does not show that the pathway is active here.

[Further reactions]
* Indoleglycerol phosphate <=> Indole. Indoleglycerol phosphate <=> Indole + D-Glyceraldehyde 3-phosphate (R02340, EC 4.2.1.20). Catalysed by tryptophan synthase alpha chain: WC39_05690; tryptophan synthase beta chain: WC39_05695.
* L-Methionine <=> S-Adenosyl-L-methionine. Orthophosphate + Diphosphate + S-Adenosyl-L-methionine <=> ATP + L-Methionine + H2O (R00177, EC 2.5.1.6). Catalysed by S-adenosylmethionine synthetase: WC39_10125.
* dTDP-glucose <=> dTDP-4-oxo-6-deoxy-D-glucose. dTDP-glucose <=> dTDP-4-oxo-6-deoxy-D-glucose + H2O (R06513, EC 4.2.1.46). Catalysed by dTDP-glucose 4,6-dehydratase: WC39_11710.
* L-Arogenate <=> L-Phenylalanine. L-Arogenate <=> L-Phenylalanine + H2O + CO2 (R00691, EC 4.2.1.51). Catalysed by chorismate mutase / prephenate dehydratase: pheA.
* L-Glutamate + L-Cysteine => gamma-L-Glutamyl-L-cysteine. ATP + L-Glutamate + L-Cysteine <=> ADP + Orthophosphate + gamma-L-Glutamyl-L-cysteine (R00894, EC 6.3.2.2). Catalysed by glutamate---cysteine ligase: WC39_02100.
* trans,trans-Farnesyl diphosphate <=> di-trans,poly-cis-Undecaprenyl diphosphate. trans,trans-Farnesyl diphosphate + 8 Isopentenyl diphosphate <=> di-trans,poly-cis-Undecaprenyl diphosphate + 8 Diphosphate (R06447, EC 2.5.1.31). Catalysed by undecaprenyl diphosphate synthase: WC39_08685.
* trans,trans-Farnesyl diphosphate <=> all-trans-Octaprenyl diphosphate. trans,trans-Farnesyl diphosphate + 5 Isopentenyl diphosphate <=> all-trans-Octaprenyl diphosphate + 5 Diphosphate (R09248, EC 2.5.1.90). Catalysed by octaprenyl-diphosphate synthase: WC39_01850.
* Acyl-carrier protein + Malonyl-CoA <=> Malonyl-[acyl-carrier protein]. Malonyl-CoA + Acyl-carrier protein <=> CoA + Malonyl-[acyl-carrier protein] (R01626, EC 2.3.1.39). Catalysed by [acyl-carrier-protein] S-malonyltransferase: WC39_01840.
* Acetyl-CoA <=> Malonyl-CoA. ATP + Acetyl-CoA + HCO3- <=> ADP + Orthophosphate + Malonyl-CoA (R00742, EC 6.4.1.2). Catalysed by acetyl-CoA carboxylase, biotin carboxylase subunit: WC39_12795; acetyl-CoA carboxylase carboxyl transferase subunit alpha: WC39_00990; acetyl-CoA carboxylase carboxyl transferase subunit beta: WC39_06920; acetyl-CoA carboxylase biotin carboxyl carrier protein: WC39_12790.
* Malonyl-CoA <=> Dodecanoyl-[acyl-carrier protein]. Malonyl-CoA + Acetyl-CoA <=> Dodecanoyl-[acyl-carrier protein] (R11671). Catalysed by 3-oxoacyl-[acyl-carrier protein] reductase: fabG (WC39_01115), fabG (WC39_01830); enoyl-[acyl-carrier protein] reductase I: WC39_06450; [acyl-carrier-protein] S-malonyltransferase: WC39_01840.
* L-Aspartate <=> Oxaloacetate. L-Aspartate + 2-Oxoglutarate <=> Oxaloacetate + L-Glutamate (R00355, EC 2.6.1.1). Catalysed by aspartate aminotransferase: WC39_06930.
* Oxaloacetate <=> Phosphoenolpyruvate. ATP + Oxaloacetate <=> ADP + Phosphoenolpyruvate + CO2 (R00341, EC 4.1.1.49). Catalysed by phosphoenolpyruvate carboxykinase (ATP): WC39_08670.
* Phosphoenolpyruvate + Glycerone <=> Pyruvate + Glycerone phosphate (R01012, EC 2.7.1.121). Catalysed by phosphoenolpyruvate---glycerone phosphotransferase subunit DhaK: WC39_03530.
* Pyruvate <=> Phosphoenolpyruvate. ATP + Pyruvate <=> ADP + Phosphoenolpyruvate (R00200, EC 2.7.1.40). Catalysed by pyruvate kinase: WC39_03630.
* Pyruvate <=> Acetyl-CoA. Pyruvate + CoA + NAD+ <=> Acetyl-CoA + CO2 + NADH + H+ (R00209, EC 1.2.1.104). Catalysed by pyruvate dehydrogenase E1 component: aceE (WC39_07845); dihydrolipoyl dehydrogenase: WC39_07835; pyruvate dehydrogenase E2 component (dihydrolipoyllysine-residue acetyltransferase): aceF (WC39_07840).
* 4-Coumarate <=> 4-Hydroxystyrene. 4-Coumarate <=> 4-Hydroxystyrene + CO2 (R02952, EC 4.1.1.102). Catalysed by flavin prenyltransferase: WC39_07585.
* L-Tyrosine <=> 3-(4-Hydroxyphenyl)pyruvate. L-Tyrosine + 2-Oxoglutarate <=> 3-(4-Hydroxyphenyl)pyruvate + L-Glutamate (R00734, EC 2.6.1.1, 2.6.1.9). Catalysed by aspartate aminotransferase: WC39_06930; histidinol-phosphate aminotransferase: WC39_02305, WC39_07785.
* Dimethylallyl diphosphate <=> tRNA containing 6-isopentenyladenosine. Dimethylallyl diphosphate + tRNA adenine <=> Diphosphate + tRNA containing 6-isopentenyladenosine (R01122, EC 2.5.1.75). Catalysed by tRNA dimethylallyltransferase: WC39_01785.
* Dimethylallyl diphosphate <=> 1-Hydroxy-2-methyl-2-butenyl 4-diphosphate. Dimethylallyl diphosphate + 2 Oxidized ferredoxin + H2O <=> 1-Hydroxy-2-methyl-2-butenyl 4-diphosphate + 2 Reduced ferredoxin + 2 H+ (R08210, EC 1.17.7.4). Catalysed by 4-hydroxy-3-methylbut-2-en-1-yl diphosphate reductase: ispH.
* Menaquinone <=> Menaquinol. Menaquinone + H+ + NADH <=> Menaquinol + NAD+ (R02964, EC 1.6.5.2). Catalysed by NAD(P)H dehydrogenase (quinone): WC39_12185.
* Phylloquinol <=> Phylloquinone. Phylloquinone + NADH + H+ <=> Phylloquinol + NAD+ (R03816, EC 1.6.5.2). Catalysed by NAD(P)H dehydrogenase (quinone): WC39_12185.
* L-Valine <=> 3-Methyl-2-oxobutanoic acid. L-Valine + Pyruvate <=> 3-Methyl-2-oxobutanoic acid + L-Alanine (R01215, EC 2.6.1.66). Catalysed by alanine-synthesizing transaminase: WC39_03985.
* 2-Oxoglutarate <=> Succinyl-CoA. 2-Oxoglutarate + CoA + NAD+ <=> Succinyl-CoA + CO2 + NADH + H+ (R08549, EC 1.2.1.105). Catalysed by 2-oxoglutarate dehydrogenase E1 component: WC39_06065; dihydrolipoyl dehydrogenase: WC39_07835; 2-oxoglutarate dehydrogenase E2 component (dihydrolipoamide succinyltransferase): WC39_06060.
* L-Glutamate <=> L-Glutamyl 5-phosphate. ATP + L-Glutamate <=> ADP + L-Glutamyl 5-phosphate (R00239, EC 2.7.2.11). Catalysed by glutamate 5-kinase: WC39_08855, WC39_09130.
* L-Glutamate <=> N-Acetyl-L-glutamate. Acetyl-CoA + L-Glutamate <=> CoA + N-Acetyl-L-glutamate (R00259, EC 2.3.1.1). Catalysed by amino-acid N-acetyltransferase: WC39_07165.
* N-Acetyl-L-glutamate <=> N-Acetyl-L-glutamate 5-phosphate. ATP + N-Acetyl-L-glutamate <=> ADP + N-Acetyl-L-glutamate 5-phosphate (R02649, EC 2.7.2.8). Catalysed by acetylglutamate kinase: WC39_04110.
* L-Glutamate + L-Aspartate 4-semialdehyde <=> 2-Oxoglutarate + L-2,4-Diaminobutanoate (R06977, EC 2.6.1.76). Catalysed by diaminobutyrate-2-oxoglutarate transaminase: WC39_12200.
* Links L-2,4-Diaminobutanoate and 1,3-Diaminopropane. L-2,4-Diaminobutanoate <=> 1,3-Diaminopropane + CO2 (R07650, EC 4.1.1.86). Catalysed by L-2,4-diaminobutyrate decarboxylase: WC39_12195.
* Uroporphyrinogen I <=> Coproporphyrinogen I. Uroporphyrinogen I <=> Coproporphyrinogen I + 4 CO2 (R04972, EC 4.1.1.37). Catalysed by uroporphyrinogen decarboxylase: hemE.
* Heme <=> Biliverdin-IX-delta. Heme + 3 Reduced acceptor + 3 Oxygen <=> Biliverdin-IX-delta + CO + Fe2+ + 3 Acceptor + 3 H2O (R11816, EC 1.14.99.58). Catalysed by heme oxygenase (biliverdin-IX-beta and delta-forming): WC39_11255.
* 3-Phospho-D-glycerate <=> 3-Phospho-D-glyceroyl phosphate. ATP + 3-Phospho-D-glycerate <=> ADP + 3-Phospho-D-glyceroyl phosphate (R01512, EC 2.7.2.3). Catalysed by phosphoglycerate kinase: WC39_03800.
* 3-Phospho-D-glycerate <=> 3-Phosphonooxypyruvate. 3-Phospho-D-glycerate + NAD+ <=> 3-Phosphonooxypyruvate + NADH + H+ (R01513, EC 1.1.1.95). Catalysed by D-3-phosphoglycerate dehydrogenase / 2-oxoglutarate reductase: WC39_11635.
* L-Serine <=> Pyruvate. L-Serine <=> Pyruvate + Ammonia (R00220, EC 4.3.1.17, 4.3.1.19). Catalysed by L-serine dehydratase: WC39_09795; threonine dehydratase: WC39_11650.
* L-Serine <=> O-Phospho-L-serine. O-Phospho-L-serine + H2O <=> L-Serine + Orthophosphate (R00582, EC 3.1.3.3). Catalysed by phosphoserine phosphatase: WC39_03000.
* O-Phospho-L-serine <=> 3-Phosphonooxypyruvate. O-Phospho-L-serine + 2-Oxoglutarate <=> 3-Phosphonooxypyruvate + L-Glutamate (R04173, EC 2.6.1.52). Catalysed by phosphoserine aminotransferase: WC39_07760.
* L-Cystathionine <=> L-Homocysteine. L-Cystathionine + H2O <=> L-Homocysteine + Ammonia + Pyruvate (R01286, EC 4.4.1.13). Catalysed by cysteine-S-conjugate beta-lyase: WC39_09685.
* L-Homocysteine <=> L-Methionine. 5-Methyltetrahydrofolate + L-Homocysteine <=> Tetrahydrofolate + L-Methionine (R00946, EC 2.1.1.13). Catalysed by 5-methyltetrahydrofolate--homocysteine methyltransferase: WC39_10590.
* 2-(2'-Methylthio)ethylmalic acid <=> 3-(2'-Methylthio)ethylmalic acid (R08620, EC 4.2.1.170). Catalysed by 3-isopropylmalate/(R)-2-methylmalate dehydratase large subunit: WC39_11275.
* 2-Oxo-5-methylthiopentanoic acid <=> Homomethionine. 2-Oxo-5-methylthiopentanoic acid + L-Amino acid <=> Homomethionine + 2-Oxo acid (R08622, EC 2.6.1.-). Catalysed by branched-chain amino acid aminotransferase: WC39_03670.
* L-Homocysteine <=> L-Methionine. 5-Methyltetrahydropteroyltri-L-glutamate + L-Homocysteine <=> Tetrahydropteroyltri-L-glutamate + L-Methionine (R04405, EC 2.1.1.14). Catalysed by 5-methyltetrahydropteroyltriglutamate--homocysteine methyltransferase: WC39_03205, WC39_09690.
* D-Glycerate <=> 2-Phospho-D-glycerate. D-Glycerate + ATP <=> 2-Phospho-D-glycerate + ADP (R08572, EC 2.7.1.165). Catalysed by glycerate 2-kinase: WC39_00915.
* 2-Phospho-D-glycerate <=> Phosphoenolpyruvate. 2-Phospho-D-glycerate <=> Phosphoenolpyruvate + H2O (R00658, EC 4.2.1.11). Catalysed by enolase 1/2/3: eno (WC39_09965).
* 2-Phospho-D-glycerate <=> 3-Phospho-D-glycerate (R01518, EC 5.4.2.11). Catalysed by 2,3-bisphosphoglycerate-dependent phosphoglycerate mutase: gpmA (WC39_05100).
* Ammonia <=> L-Glutamine. L-Glutamine + H2O <=> L-Glutamate + Ammonia (R00256, EC 6.3.5.5). Catalysed by carbamoyl-phosphate synthase large subunit: carB; carbamoyl-phosphate synthase small subunit: WC39_00165.
* L-Proline <=> (S)-1-Pyrroline-5-carboxylate. L-Proline + NAD+ <=> (S)-1-Pyrroline-5-carboxylate + NADH + H+ (R01248, EC 1.5.1.2). Catalysed by pyrroline-5-carboxylate reductase: WC39_02735.
* L-Proline <=> (S)-1-Pyrroline-5-carboxylate. L-Proline + NADP+ <=> (S)-1-Pyrroline-5-carboxylate + NADPH + H+ (R01251, EC 1.5.1.2). Catalysed by pyrroline-5-carboxylate reductase: WC39_02735.
* L-Proline <=> (S)-1-Pyrroline-5-carboxylate. L-Proline + Quinone <=> (S)-1-Pyrroline-5-carboxylate + Hydroquinone (R01253, EC 1.5.5.2). Catalysed by RHH-type transcriptional regulator, proline utilization regulon repressor / proline dehydrogenase / delta 1-pyrroline-5-carboxylate dehydrogenase: WC39_12365.
* ATP + Glycerol <=> ADP + sn-Glycerol 3-phosphate (R00847, EC 2.7.1.30). Catalysed by glycerol kinase: glpK (WC39_13405).
* CDP-diacylglycerol <=> Phosphatidylserine. CDP-diacylglycerol + L-Serine <=> CMP + Phosphatidylserine (R01800, EC 2.7.8.8). Catalysed by CDP-diacylglycerol---serine O-phosphatidyltransferase: pssA (WC39_11595).
* Phosphatidylserine <=> Phosphatidylethanolamine. Phosphatidylserine <=> Phosphatidylethanolamine + CO2 (R02055, EC 4.1.1.65). Catalysed by phosphatidylserine decarboxylase: WC39_02135, WC39_09145.
* Phosphatidate <=> CDP-diacylglycerol. CTP + Phosphatidate <=> Diphosphate + CDP-diacylglycerol (R01799, EC 2.7.7.41). Catalysed by phosphatidate cytidylyltransferase: WC39_08690.
* Phosphatidate <=> 1-Acyl-sn-glycerol 3-phosphate. Phosphatidate + CoA <=> 1-Acyl-sn-glycerol 3-phosphate + Acyl-CoA (R02241, EC 2.3.1.51). Catalysed by 1-acyl-sn-glycerol-3-phosphate acyltransferase: WC39_01000.
* 1,2-Diacyl-sn-glycerol <=> Phosphatidate. ATP + 1,2-Diacyl-sn-glycerol <=> ADP + Phosphatidate (R02240, EC 2.7.1.107). Catalysed by diacylglycerol kinase (ATP): WC39_06800.
* ADP <=> ATP. ATP + NDP <=> ADP + Nucleoside triphosphate (R00331, EC 2.7.4.6). Catalysed by nucleoside-diphosphate kinase: WC39_09770.
* L-Ornithine <=> L-Glutamate 5-semialdehyde. L-Ornithine + 2-Oxoglutarate <=> L-Glutamate 5-semialdehyde + L-Glutamate (R00667, EC 2.6.1.13). Catalysed by ornithine--oxo-acid transaminase: rocD (WC39_12355).
* L-Glutamate 5-semialdehyde <=> L-Glutamyl 5-phosphate. L-Glutamate 5-semialdehyde + Orthophosphate + NADP+ <=> L-Glutamyl 5-phosphate + NADPH + H+ (R03313, EC 1.2.1.41). Catalysed by glutamate-5-semialdehyde dehydrogenase: WC39_01805.
* N-Acetyl-L-glutamate 5-semialdehyde <=> N-Acetyl-L-glutamate 5-phosphate. N-Acetyl-L-glutamate 5-semialdehyde + Orthophosphate + NADP+ <=> N-Acetyl-L-glutamate 5-phosphate + NADPH + H+ (R03443, EC 1.2.1.38). Catalysed by N-acetyl-gamma-glutamyl-phosphate reductase: WC39_04105.
* sn-Glycerol 3-phosphate <=> Glycerone phosphate. sn-Glycerol 3-phosphate + NAD+ <=> Glycerone phosphate + NADH + H+ (R00842, EC 1.1.1.94). Catalysed by glycerol-3-phosphate dehydrogenase (NAD(P)+): WC39_02200.
* sn-Glycerol 3-phosphate <=> Glycerone phosphate. sn-Glycerol 3-phosphate + NADP+ <=> Glycerone phosphate + NADPH + H+ (R00844, EC 1.1.1.94). Catalysed by glycerol-3-phosphate dehydrogenase (NAD(P)+): WC39_02200.
* sn-Glycerol 3-phosphate <=> Glycerone phosphate. sn-Glycerol 3-phosphate + FAD <=> Glycerone phosphate + FADH2 (R00848, EC 1.1.5.3). Catalysed by glycerol-3-phosphate dehydrogenase: WC39_00250.
* sn-Glycerol 3-phosphate <=> 1-Acyl-sn-glycerol 3-phosphate. sn-Glycerol 3-phosphate + Acyl-CoA <=> 1-Acyl-sn-glycerol 3-phosphate + CoA (R00851, EC 2.3.1.15). Catalysed by glycerol-3-phosphate O-acyltransferase: WC39_09935.
* sn-Glycerol 3-phosphate <=> 1-Acyl-sn-glycerol 3-phosphate. Acyl phosphate + sn-Glycerol 3-phosphate <=> 1-Acyl-sn-glycerol 3-phosphate + Orthophosphate (R12241, EC 2.3.1.275). Catalysed by acyl phosphate:glycerol-3-phosphate acyltransferase: WC39_04350.
* D-Ribulose 5-phosphate <=> D-Xylulose 5-phosphate (R01529, EC 5.1.3.1). Catalysed by ribulose-phosphate 3-epimerase: WC39_02025.
* 2-Polyprenyl-6-methoxyphenol <=> 2-Polyprenyl-6-methoxy-1,4-benzoquinone. 2-Polyprenyl-6-methoxyphenol + Oxygen <=> 2-Polyprenyl-6-methoxy-1,4-benzoquinone + H2O (R08773, EC 1.14.13.-). Catalysed by 2-octaprenyl-6-methoxyphenol hydroxylase: WC39_09985.
* 2-Polyprenyl-6-methoxy-1,4-benzoquinone <=> 2-Polyprenyl-3-methyl-6-methoxy-1,4-benzoquinone. 2-Polyprenyl-6-methoxy-1,4-benzoquinone + S-Adenosyl-L-methionine <=> 2-Polyprenyl-3-methyl-6-methoxy-1,4-benzoquinone + S-Adenosyl-L-homocysteine (R08774). Catalysed by demethylmenaquinone methyltransferase / 2-methoxy-6-polyprenyl-1,4-benzoquinol methylase: ubiE.
* 2-Polyprenyl-3-methyl-6-methoxy-1,4-benzoquinone <=> 2-Polyprenyl-3-methyl-5-hydroxy-6-methoxy-1,4-benzoquinone. 2-Polyprenyl-3-methyl-6-methoxy-1,4-benzoquinone + Reduced acceptor + Oxygen <=> 2-Polyprenyl-3-methyl-5-hydroxy-6-methoxy-1,4-benzoquinone + Acceptor + H2O (R08775, EC 1.14.13.-). Catalysed by 3-demethoxyubiquinol 3-hydroxylase: ubiF.
* D-Fructose 6-phosphate <=> D-Fructose 1,6-bisphosphate. ATP + D-Fructose 6-phosphate <=> ADP + D-Fructose 1,6-bisphosphate (R00756, EC 2.7.1.11). Catalysed by 6-phosphofructokinase 1: WC39_04600.
* D-Fructose 1,6-bisphosphate <=> Glycerone phosphate + D-Glyceraldehyde 3-phosphate (R01068, EC 4.1.2.13). Catalysed by fructose-bisphosphate aldolase, class II: WC39_03805.
* D-Glyceraldehyde 3-phosphate <=> Glycerone phosphate (R01015, EC 5.3.1.1). Catalysed by triosephosphate isomerase (TIM): WC39_02075.
* D-Glyceraldehyde 3-phosphate <=> 3-Phospho-D-glyceroyl phosphate. D-Glyceraldehyde 3-phosphate + Orthophosphate + NAD+ <=> 3-Phospho-D-glyceroyl phosphate + NADH + H+ (R01061, EC 1.2.1.12). Catalysed by glyceraldehyde 3-phosphate dehydrogenase (phosphorylating): WC39_06170.
* D-Glyceraldehyde 3-phosphate + D-Fructose 6-phosphate <=> D-Erythrose 4-phosphate + D-Xylulose 5-phosphate. D-Fructose 6-phosphate + D-Glyceraldehyde 3-phosphate <=> D-Erythrose 4-phosphate + D-Xylulose 5-phosphate (R01067, EC 2.2.1.1). Catalysed by transketolase: WC39_09660.
* D-Glyceraldehyde 3-phosphate + Sedoheptulose 7-phosphate <=> D-Xylulose 5-phosphate + D-Ribose 5-phosphate. Sedoheptulose 7-phosphate + D-Glyceraldehyde 3-phosphate <=> D-Ribose 5-phosphate + D-Xylulose 5-phosphate (R01641, EC 2.2.1.1). Catalysed by transketolase: WC39_09660.
* D-Ribose 5-phosphate <=> 5-Phospho-alpha-D-ribose 1-diphosphate. ATP + D-Ribose 5-phosphate <=> AMP + 5-Phospho-alpha-D-ribose 1-diphosphate (R01049, EC 2.7.6.1). Catalysed by ribose-phosphate pyrophosphokinase: WC39_07855.
* D-Ribose 5-phosphate <=> D-Ribulose 5-phosphate (R01056, EC 5.3.1.6). Catalysed by ribose 5-phosphate isomerase A: WC39_11640.
* D-Glyceraldehyde 3-phosphate + Sedoheptulose 7-phosphate <=> D-Erythrose 4-phosphate + D-Fructose 6-phosphate. Sedoheptulose 7-phosphate + D-Glyceraldehyde 3-phosphate <=> D-Erythrose 4-phosphate + D-Fructose 6-phosphate (R08575, EC 2.2.1.2). Catalysed by transaldolase: WC39_01460.
* D-Fructose 6-phosphate <=> D-Fructose 1,6-bisphosphate. D-Fructose 1,6-bisphosphate + H2O <=> D-Fructose 6-phosphate + Orthophosphate (R00762, EC 3.1.3.11). Catalysed by fructose-1,6-bisphosphatase I: WC39_11870.
* 2-Oxoadipate <=> Glutaryl-CoA. 2-Oxoadipate + CoA + NAD+ <=> Glutaryl-CoA + CO2 + NADH + H+ (R01933, EC 1.2.1.-). Catalysed by dihydrolipoyl dehydrogenase: WC39_07835; 2-oxoglutarate dehydrogenase E2 component (dihydrolipoamide succinyltransferase): WC39_06060.
* Indole <=> L-Tryptophan. L-Serine + Indole <=> L-Tryptophan + H2O (R00674, EC 4.2.1.20). Catalysed by tryptophan synthase alpha chain: WC39_05690; tryptophan synthase beta chain: WC39_05695.
* Prephenate <=> 3-(4-Hydroxyphenyl)pyruvate. Prephenate + NAD+ <=> 3-(4-Hydroxyphenyl)pyruvate + CO2 + NADH + H+ (R01728, EC 1.3.1.12). Catalysed by chorismate mutase / prephenate dehydrogenase: WC39_03645.
* Isocitrate <=> Oxalosuccinate. Isocitrate + NADP+ <=> Oxalosuccinate + NADPH + H+ (R01899, EC 1.1.1.42). Catalysed by isocitrate dehydrogenase: WC39_07010.
* Oxalosuccinate <=> 2-Oxoglutarate. Oxalosuccinate <=> 2-Oxoglutarate + CO2 (R00268, EC 1.1.1.42). Catalysed by isocitrate dehydrogenase: WC39_07010.
* (S)-Malate <=> Fumarate. (S)-Malate <=> Fumarate + H2O (R01082, EC 4.2.1.2). Catalysed by fumarate hydratase, class II: fumC (WC39_00815).
* alpha-D-Glucose 6-phosphate <=> beta-D-Glucose 6-phosphate (R02739, EC 5.1.3.15, 5.3.1.9). Catalysed by glucose-6-phosphate 1-epimerase: WC39_09285, WC39_11865; glucose-6-phosphate isomerase: WC39_03935.
* beta-D-Glucose 6-phosphate <=> D-Glucono-1,5-lactone 6-phosphate. beta-D-Glucose 6-phosphate + NADP+ <=> D-Glucono-1,5-lactone 6-phosphate + NADPH + H+ (R02736, EC 1.1.1.363, 1.1.1.49). Catalysed by glucose-6-phosphate 1-dehydrogenase: WC39_02380.
* D-Glucono-1,5-lactone 6-phosphate <=> 6-Phospho-D-gluconate. D-Glucono-1,5-lactone 6-phosphate + H2O <=> 6-Phospho-D-gluconate (R02035, EC 3.1.1.31). Catalysed by 6-phosphogluconolactonase: WC39_02385.
* 6-Phospho-D-gluconate <=> D-Ribulose 5-phosphate. 6-Phospho-D-gluconate + NADP+ <=> D-Ribulose 5-phosphate + CO2 + NADPH + H+ (R01528, EC 1.1.1.44). Catalysed by 6-phosphogluconate dehydrogenase: WC39_02400.
* 6-Phospho-D-gluconate <=> D-Ribulose 5-phosphate. 6-Phospho-D-gluconate + NAD+ <=> D-Ribulose 5-phosphate + CO2 + NADH + H+ (R10221, EC 1.1.1.343). Catalysed by 6-phosphogluconate dehydrogenase: WC39_02400.
* beta-D-Glucose 6-phosphate <=> D-Glucono-1,5-lactone 6-phosphate. beta-D-Glucose 6-phosphate + NAD+ <=> D-Glucono-1,5-lactone 6-phosphate + NADH + H+ (R10907, EC 1.1.1.363). Catalysed by glucose-6-phosphate 1-dehydrogenase: WC39_02380.
* alpha-D-Glucose 6-phosphate <=> beta-D-Fructose 6-phosphate (R02740, EC 5.3.1.9). Catalysed by glucose-6-phosphate isomerase: WC39_03935.
* alpha-D-Glucose 6-phosphate <=> D-Fructose 6-phosphate (R13199, EC 5.3.1.9). Catalysed by glucose-6-phosphate isomerase: WC39_03935.
* D-Glucono-1,5-lactone <=> D-Gluconic acid. D-Glucono-1,5-lactone + H2O <=> D-Gluconic acid (R01519, EC 3.1.1.17). Catalysed by gluconolactonase: WC39_00225.
* D-Gluconic acid <=> 6-Phospho-D-gluconate. ATP + D-Gluconic acid <=> ADP + 6-Phospho-D-gluconate (R01737, EC 2.7.1.12). Catalysed by gluconokinase: idnK (WC39_12950).
* D-Glucose 6-phosphate <=> D-Fructose 6-phosphate (R00771, EC 5.3.1.9). Catalysed by glucose-6-phosphate isomerase: WC39_03935.
* 1D-myo-Inositol 3-phosphate <=> myo-Inositol. 1D-myo-Inositol 3-phosphate + H2O <=> myo-Inositol + Orthophosphate (R01187, EC 3.1.3.25). Catalysed by myo-inositol-1(or 4)-monophosphatase: WC39_03185.
* myo-Inositol <=> 2,4,6/3,5-Pentahydroxycyclohexanone. myo-Inositol + NAD+ <=> 2,4,6/3,5-Pentahydroxycyclohexanone + NADH + H+ (R01183, EC 1.1.1.18). Catalysed by myo-inositol 2-dehydrogenase / D-chiro-inositol 1-dehydrogenase: WC39_12880.
* Starch <=> D-Glucose 1-phosphate. Starch + Orthophosphate <=> Amylose + D-Glucose 1-phosphate (R02111, EC 2.4.1.1). Catalysed by glycogen phosphorylase: WC39_03410, WC39_08585; 4-alpha-glucanotransferase: WC39_03405, WC39_10425.
* Starch <=> Maltose + Dextrin. Starch <=> Dextrin + Maltose (R02112, EC 3.2.1.1). Catalysed by alpha-amylase: malS (WC39_03420).
* Maltodextrin <=> Maltose. Maltodextrin + H2O <=> Maltose (R11262, EC 3.2.1.1). Catalysed by alpha-amylase: malS.
* L-Homoserine <=> O-Succinyl-L-homoserine. Succinyl-CoA + L-Homoserine <=> CoA + O-Succinyl-L-homoserine (R01777, EC 2.3.1.46). Catalysed by homoserine O-acetyltransferase/O-succinyltransferase: WC39_05725.
* O-Succinyl-L-homoserine <=> Succinate + L-Cystathionine. O-Succinyl-L-homoserine + L-Cysteine <=> L-Cystathionine + Succinate (R03260, EC 2.5.1.48). Catalysed by cystathionine gamma-synthase: WC39_07055.
* Succinate <=> Succinyl-CoA. ATP + Succinate + CoA <=> ADP + Orthophosphate + Succinyl-CoA (R00405, EC 6.2.1.5). Catalysed by succinyl-CoA synthetase alpha subunit: WC39_06050; succinyl-CoA synthetase beta subunit: sucC (WC39_06055).
* Succinate <=> Fumarate. Quinone + Succinate <=> Hydroquinone + Fumarate (R02164, EC 1.3.5.1). Catalysed by succinate dehydrogenase flavoprotein subunit: WC39_00735; succinate dehydrogenase iron-sulfur subunit: WC39_00740; succinate dehydrogenase subunit C: WC39_00745; succinate dehydrogenase subunit D: WC39_00750.
* L-Threonine <=> 2-Oxobutanoate. L-Threonine <=> 2-Oxobutanoate + Ammonia (R00996, EC 4.3.1.19). Catalysed by threonine dehydratase: WC39_11650.
* Fe-coproporphyrin III <=> Coproporphyrin III. Fe-coproporphyrin III + 2 H+ <=> Coproporphyrin III + Fe2+ (R11329, EC 4.99.1.9). Catalysed by protoporphyrin/coproporphyrin ferrochelatase: hemH.
* Aminofructose 6-phosphate <=> Iminoerythrose 4-phosphate. Aminofructose 6-phosphate + D-Ribose 5-phosphate <=> Iminoerythrose 4-phosphate + Sedoheptulose 7-phosphate (R06590, EC 2.2.1.1). Catalysed by transketolase: WC39_09660.
* AMP <=> ADP. ATP + AMP <=> 2 ADP (R00127, EC 2.7.4.3). Catalysed by adenylate kinase: WC39_10630.
* IMP <=> 1-(5'-Phosphoribosyl)-5-formamido-4-imidazolecarboxamide. IMP + H2O <=> 1-(5'-Phosphoribosyl)-5-formamido-4-imidazolecarboxamide (R01127, EC 3.5.4.10). Catalysed by phosphoribosylaminoimidazolecarboxamide formyltransferase / IMP cyclohydrolase: purH (WC39_09790).
* IMP <=> Xanthosine 5'-phosphate. IMP + NAD+ + H2O <=> Xanthosine 5'-phosphate + NADH + H+ (R01130, EC 1.1.1.205). Catalysed by IMP dehydrogenase: WC39_06530.
* Xanthosine 5'-phosphate <=> Xanthine. Xanthosine 5'-phosphate + Diphosphate <=> Xanthine + 5-Phospho-alpha-D-ribose 1-diphosphate (R02142, EC 2.4.2.22, 2.4.2.8). Catalysed by hypoxanthine phosphoribosyltransferase: WC39_07560; xanthine phosphoribosyltransferase: WC39_10255.
* Xanthosine 5'-phosphate <=> Xanthosine. Xanthosine 5'-phosphate + H2O <=> Xanthosine + Orthophosphate (R02719, EC 3.1.3.5). Catalysed by 5'/3'-nucleotidase: surE (WC39_02065); 5'-nucleotidase / UDP-sugar diphosphatase: ushA (WC39_06795).
* Xanthosine <=> Xanthine. Xanthosine + Orthophosphate <=> Xanthine + alpha-D-Ribose 1-phosphate (R02297, EC 2.4.2.1). Catalysed by purine-nucleoside phosphorylase: deoD (WC39_04075).
* L-Asparagine <=> L-Aspartate. ATP + L-Aspartate + Ammonia <=> AMP + Diphosphate + L-Asparagine (R00483, EC 6.3.1.1). Catalysed by aspartate--ammonia ligase: WC39_00115.
* L-Asparagine <=> L-Aspartate. L-Asparagine + H2O <=> L-Aspartate + Ammonia (R00485, EC 3.5.1.1). Catalysed by L-asparaginase: WC39_02825, WC39_07320.
* N-Acetylornithine <=> L-Ornithine. N-Acetylornithine + H2O <=> Acetate + L-Ornithine (R00669, EC 3.5.1.16). Catalysed by acetylornithine deacetylase: WC39_02715.
* Ethanol <=> Acetaldehyde. Ethanol + NADP+ <=> Acetaldehyde + NADPH + H+ (R00746, EC 1.1.1.2). Catalysed by alcohol dehydrogenase (NADP+): WC39_01625.
* Ethanol <=> Acetaldehyde. Ethanol + NAD+ <=> Acetaldehyde + NADH + H+ (R00754, EC 1.1.1.1). Catalysed by acetaldehyde dehydrogenase / alcohol dehydrogenase: WC39_04250.
* 5-Phosphoribosylamine <=> 5-Phospho-alpha-D-ribose 1-diphosphate. 5-Phosphoribosylamine + Diphosphate + L-Glutamate <=> L-Glutamine + 5-Phospho-alpha-D-ribose 1-diphosphate + H2O (R01072, EC 2.4.2.14). Catalysed by amidophosphoribosyltransferase: WC39_08360.
* L-Leucine <=> 4-Methyl-2-oxopentanoate. L-Leucine + 2-Oxoglutarate <=> 4-Methyl-2-oxopentanoate + L-Glutamate (R01090, EC 2.6.1.42). Catalysed by branched-chain amino acid aminotransferase: WC39_03670.
* alpha-D-Glucose <=> beta-D-Glucose (R01602, EC 5.1.3.3). Catalysed by aldose 1-epimerase: WC39_10055.
* N-Acetylornithine <=> N-Acetyl-L-glutamate 5-semialdehyde. N-Acetylornithine + 2-Oxoglutarate <=> N-Acetyl-L-glutamate 5-semialdehyde + L-Glutamate (R02283, EC 2.6.1.11). Catalysed by acetylornithine/N-succinyldiaminopimelate aminotransferase: WC39_04115.
* 5-Phosphoribosylamine <=> 5'-Phosphoribosylglycinamide. ATP + 5-Phosphoribosylamine + Glycine <=> ADP + Orthophosphate + 5'-Phosphoribosylglycinamide (R04144, EC 6.3.4.13). Catalysed by phosphoribosylamine---glycine ligase: WC39_10410.
* 5'-Phosphoribosylglycinamide <=> 5'-Phosphoribosyl-N-formylglycinamide. 10-Formyltetrahydrofolate + 5'-Phosphoribosylglycinamide <=> Tetrahydrofolate + 5'-Phosphoribosyl-N-formylglycinamide (R04325, EC 2.1.2.2). Catalysed by phosphoribosylglycinamide formyltransferase 1: purN (WC39_03235).
* 5'-Phosphoribosyl-N-formylglycinamide <=> 2-(Formamido)-N1-(5'-phosphoribosyl)acetamidine. ATP + 5'-Phosphoribosyl-N-formylglycinamide + L-Glutamine + H2O <=> ADP + Orthophosphate + 2-(Formamido)-N1-(5'-phosphoribosyl)acetamidine + L-Glutamate (R04463, EC 6.3.5.3). Catalysed by phosphoribosylformylglycinamidine synthase: WC39_13630.
* 2-(Formamido)-N1-(5'-phosphoribosyl)acetamidine <=> Aminoimidazole ribotide. ATP + 2-(Formamido)-N1-(5'-phosphoribosyl)acetamidine <=> ADP + Orthophosphate + Aminoimidazole ribotide (R04208, EC 6.3.3.1). Catalysed by phosphoribosylformylglycinamidine cyclo-ligase: WC39_03310.
* Aminoimidazole ribotide <=> 5-Carboxyamino-1-(5-phospho-D-ribosyl)imidazole. ATP + Aminoimidazole ribotide + HCO3- <=> ADP + Orthophosphate + 5-Carboxyamino-1-(5-phospho-D-ribosyl)imidazole (R07404, EC 6.3.4.18). Catalysed by 5-(carboxyamino)imidazole ribonucleotide synthase: WC39_07325.
* 5-Carboxyamino-1-(5-phospho-D-ribosyl)imidazole <=> 1-(5-Phospho-D-ribosyl)-5-amino-4-imidazolecarboxylate (R07405, EC 5.4.99.18). Catalysed by 5-(carboxyamino)imidazole ribonucleotide mutase: purE (WC39_07315).
* 1-(5-Phospho-D-ribosyl)-5-amino-4-imidazolecarboxylate <=> 1-(5'-Phosphoribosyl)-5-amino-4-(N-succinocarboxamide)-imidazole. ATP + 1-(5-Phospho-D-ribosyl)-5-amino-4-imidazolecarboxylate + L-Aspartate <=> ADP + Orthophosphate + 1-(5'-Phosphoribosyl)-5-amino-4-(N-succinocarboxamide)-imidazole (R04591, EC 6.3.2.6). Catalysed by phosphoribosylaminoimidazole-succinocarboxamide synthase: WC39_11965.
* 1-(5'-Phosphoribosyl)-5-amino-4-(N-succinocarboxamide)-imidazole <=> 1-(5'-Phosphoribosyl)-5-amino-4-imidazolecarboxamide. 1-(5'-Phosphoribosyl)-5-amino-4-(N-succinocarboxamide)-imidazole <=> Fumarate + 1-(5'-Phosphoribosyl)-5-amino-4-imidazolecarboxamide (R04559, EC 4.3.2.2). Catalysed by adenylosuccinate lyase: WC39_05140.
* 1-(5'-Phosphoribosyl)-5-amino-4-imidazolecarboxamide <=> 1-(5'-Phosphoribosyl)-5-formamido-4-imidazolecarboxamide. 10-Formyltetrahydrofolate + 1-(5'-Phosphoribosyl)-5-amino-4-imidazolecarboxamide <=> Tetrahydrofolate + 1-(5'-Phosphoribosyl)-5-formamido-4-imidazolecarboxamide (R04560, EC 2.1.2.3). Catalysed by phosphoribosylaminoimidazolecarboxamide formyltransferase / IMP cyclohydrolase: purH.
* 5'-Phosphoribosylglycinamide <=> 5'-Phosphoribosyl-N-formylglycinamide. Formate + ATP + 5'-Phosphoribosylglycinamide <=> ADP + Orthophosphate + 5'-Phosphoribosyl-N-formylglycinamide (R06974, EC 6.3.1.21). Catalysed by phosphoribosylglycinamide formyltransferase 2: purT (WC39_09905).
* 2-Octaprenyl-6-methoxy-1,4-benzoquinone <=> 2-Octaprenyl-3-methyl-6-methoxy-1,4-benzoquinone. 2-Octaprenyl-6-methoxy-1,4-benzoquinone + S-Adenosyl-L-methionine <=> 2-Octaprenyl-3-methyl-6-methoxy-1,4-benzoquinone + S-Adenosyl-L-homocysteine (R04990). Catalysed by demethylmenaquinone methyltransferase / 2-methoxy-6-polyprenyl-1,4-benzoquinol methylase: ubiE.
* 2-Octaprenyl-3-methyl-5-hydroxy-6-methoxy-1,4-benzoquinone <=> Ubiquinone-8. 2-Octaprenyl-3-methyl-5-hydroxy-6-methoxy-1,4-benzoquinone + S-Adenosyl-L-methionine <=> Ubiquinone-8 + S-Adenosyl-L-homocysteine (R05614, EC 2.1.1.64). Catalysed by 2-polyprenyl-6-hydroxyphenyl methylase / 3-demethylubiquinone-9 3-methyltransferase: WC39_10185.
* D-Fructose <=> D-Fructose 6-phosphate. ATP + D-Fructose <=> ADP + D-Fructose 6-phosphate (R00760, EC 2.7.1.4). Catalysed by fructokinase: WC39_11805.
* Sucrose <=> D-Fructose. Sucrose + H2O <=> D-Fructose + D-Glucose (R00801, EC 3.2.1.26). Catalysed by beta-fructofuranosidase: WC39_11800.
* Enzyme N6-(dihydrolipoyl)lysine + NAD+ <=> Enzyme N6-(lipoyl)lysine + NADH + H+ (R07618, EC 1.8.1.4). Catalysed by dihydrolipoyl dehydrogenase: WC39_07835.

[Other genes on the map]
* WC39_03510: thiosulfate sulfurtransferase [K02439; EC 2.8.1.1]
* WC39_11950: phosphate acyltransferase [K03621; EC 2.3.1.274]

[Modules complete in this genome]
* Valine/isoleucine biosynthesis, pyruvate => valine / 2-oxobutanoate => isoleucine (M00019)
* Cysteine biosynthesis, serine => cysteine (M00021)
* Shikimate pathway, phosphoenolpyruvate + erythrose-4P => chorismate (M00022)
* Tryptophan biosynthesis, chorismate => tryptophan (M00023)
* Histidine biosynthesis, PRPP => histidine (M00026)
* Menaquinone biosynthesis, chorismate (+ polyprenyl-PP) => menaquinol (M00116)
* Ubiquinone biosynthesis, prokaryotes, chorismate (+ polyprenyl-PP) => ubiquinol (M00117)
* Threonine biosynthesis, aspartate => homoserine => threonine (M00018)
* Heme biosynthesis, plants and bacteria, glutamate => heme (M00121)
* Leucine biosynthesis, 2-oxoisovalerate => 2-oxoisocaproate (M00432)

[Related pathways]
* Glycolysis / Gluconeogenesis; Citrate cycle (TCA cycle); Pentose phosphate pathway; Ascorbate and aldarate metabolism; Ubiquinone and other terpenoid-quinone biosynthesis; Arginine biosynthesis; Purine metabolism; Alanine, aspartate and glutamate metabolism; Glycine, serine and threonine metabolism; Monobactam biosynthesis; Cysteine and methionine metabolism; Valine, leucine and isoleucine degradation; Valine, leucine and isoleucine biosynthesis; Lysine biosynthesis; Carbapenem biosynthesis; Histidine metabolism; Tryptophan metabolism; Phenylalanine, tyrosine and tryptophan biosynthesis; Novobiocin biosynthesis; Phenazine biosynthesis; Cyanoamino acid metabolism; Starch and sucrose metabolism; Streptomycin biosynthesis; Glycerophospholipid metabolism; Glyoxylate and dicarboxylate metabolism; Butanoate metabolism; Riboflavin metabolism; Pantothenate and CoA biosynthesis; Porphyrin metabolism; Terpenoid backbone biosynthesis; Biosynthesis of various plant secondary metabolites
